# Pathogenic Escherichia coli infection - Salmonella enterica subsp. enterica serovar Choleraesuis
KEGG pathway sec05130
Organism: Salmonella enterica subsp. enterica serovar Choleraesuis (Prokaryotes > Bacteria > Enterobacteria > Salmonella)
Genes are placed on KEGG's reference pathway by orthology. The organism may not use every step.
Class: Human Diseases > Infectious disease: bacterial

Genes
gapA (SCH_1303): glyceraldehyde-3-phosphate dehydrogenase A [K00134; EC 1.2.1.12]
ssaG (SCH_1427): type III secretion protein F [K03221]
prgI (SCH_2805): type III secretion protein F [K03221]
prgJ (SCH_2804): type III secretion system protein [K22487]
